Pathway: Metabolic pathways - Burkholderia multivorans ATCC 17616 (Tohoku) (part 4 of 10)
KEGG pathway bmj01100
Organism: Burkholderia multivorans ATCC 17616 (Tohoku) (Prokaryotes > Bacteria > Betaproteobacteria > Burkholderia)
Projected from a reference pathway through KEGG orthologs, so not all of it need apply to this organism.

Catechol ortho-cleavage, catechol => 3-oxoadipate (module M00568, complete in this genome):
(2) cis,cis-Muconate <=> (S)-5-Oxo-2,5-dihydrofuran-2-acetate (R06989, EC 5.5.1.1). Catalysed by muconate cycloisomerase: catB (BMULJ_03554), catB (BMULJ_05290).
(3) (S)-5-Oxo-2,5-dihydrofuran-2-acetate <=> 2-Oxo-2,3-dihydrofuran-5-acetate (R06990, EC 5.3.3.4). Catalysed by muconolactone D-isomerase: catC (BMULJ_03552), catC (BMULJ_05289).
(4) 2-Oxo-2,3-dihydrofuran-5-acetate <=> 3-Oxoadipate. 2-Oxo-2,3-dihydrofuran-5-acetate + H2O <=> 3-Oxoadipate (R02991, EC 3.1.1.24). Catalysed by 3-oxoadipate enol-lactonase: pcaD (BMULJ_03236).

Leucine biosynthesis, 2-oxoisovalerate => 2-oxoisocaproate (module M00432, complete in this genome):
(1) 3-Methyl-2-oxobutanoic acid + Acetyl-CoA <=> alpha-Isopropylmalate. alpha-Isopropylmalate + CoA <=> Acetyl-CoA + 3-Methyl-2-oxobutanoic acid + H2O (R01213, EC 2.3.3.13). Catalysed by 2-isopropylmalate synthase: leuA (BMULJ_02246), leuA (BMULJ_02766).
(2) alpha-Isopropylmalate => (2R,3S)-3-Isopropylmalate. alpha-Isopropylmalate <=> 2-Isopropylmaleate + H2O (R03968, EC 4.2.1.33). Catalysed by 3-isopropylmalate/(R)-2-methylmalate dehydratase large subunit: leuC (BMULJ_03881); 3-isopropylmalate/(R)-2-methylmalate dehydratase small subunit: leuD (BMULJ_03883). Then: (2R,3S)-3-Isopropylmalate <=> 2-Isopropylmaleate + H2O (R04001, EC 4.2.1.33). Catalysed by 3-isopropylmalate/(R)-2-methylmalate dehydratase large subunit: leuC; 3-isopropylmalate/(R)-2-methylmalate dehydratase small subunit: leuD.
(3) (2R,3S)-3-Isopropylmalate <=> 4-Methyl-2-oxopentanoate. (2R,3S)-3-Isopropylmalate + NAD+ <=> (2S)-2-Isopropyl-3-oxosuccinate + NADH + H+ (R04426, EC 1.1.1.85). Catalysed by 3-isopropylmalate dehydrogenase: leuB (BMULJ_03884). Then: 4-Methyl-2-oxopentanoate + CO2 <=> (2S)-2-Isopropyl-3-oxosuccinate (R01652). Non-enzymatic.

Fatty acid biosynthesis, initiation (module M00082, complete in this genome):
(1) Acetyl-CoA <=> Malonyl-CoA. ATP + Acetyl-CoA + HCO3- <=> ADP + Orthophosphate + Malonyl-CoA (R00742, EC 6.4.1.2). Catalysed by acetyl-CoA carboxylase, biotin carboxylase subunit: accC (BMULJ_00457), accC (BMULJ_02887); acetyl-CoA carboxylase carboxyl transferase subunit alpha: accA (BMULJ_02050); acetyl-CoA carboxylase carboxyl transferase subunit beta: accD (BMULJ_03892); acetyl-CoA carboxylase biotin carboxyl carrier protein: bccP (BMULJ_00458), BMULJ_02886.
(2) Malonyl-CoA <=> Malonyl-[acyl-carrier protein]. Malonyl-CoA + Acyl-carrier protein <=> CoA + Malonyl-[acyl-carrier protein] (R01626, EC 2.3.1.39). Catalysed by [acyl-carrier-protein] S-malonyltransferase: fabD (BMULJ_01059), fabD (BMULJ_01200).
(3) From the substrate of step 1: Acetyl-CoA <=> Acetyl-[acyl-carrier protein]. Reaction R01624. No gene is listed for this step.
(4) Acetyl-[acyl-carrier protein] + Malonyl-[acyl-carrier protein] <=> Acetoacetyl-[acp]. Reaction R04355 (fabF), as in step 1 of module M00083.
- Alternative to steps 3-4: Acetyl-CoA + Malonyl-[acyl-carrier protein] <=> Acetoacetyl-[acp]. Acetyl-CoA + Malonyl-[acyl-carrier protein] <=> Acetoacetyl-[acp] + CoA + CO2 (R10707, EC 2.3.1.180). Catalysed by 3-oxoacyl-[acyl-carrier-protein] synthase III: fabH (BMULJ_01058).

dTDP-L-Rha biosynthesis, Glc-1P => dTDP-L-Rha (module M00793, complete in this genome):
(1) D-Glucose 1-phosphate <=> dTDP-glucose. dTTP + D-Glucose 1-phosphate <=> Diphosphate + dTDP-glucose (R02328, EC 2.7.7.24). Catalysed by glucose-1-phosphate thymidylyltransferase: rfbA (BMULJ_00640).
(2) dTDP-glucose <=> dTDP-4-oxo-6-deoxy-D-glucose. dTDP-glucose <=> dTDP-4-oxo-6-deoxy-D-glucose + H2O (R06513, EC 4.2.1.46). Catalysed by dTDP-glucose 4,6-dehydratase: rfbB (BMULJ_00641).
(3) dTDP-4-oxo-6-deoxy-D-glucose <=> dTDP-4-dehydro-beta-L-rhamnose (R06514, EC 5.1.3.13). Catalysed by dTDP-4-dehydrorhamnose 3,5-epimerase: rfbC (BMULJ_00639).
(4) dTDP-4-dehydro-beta-L-rhamnose <=> dTDP-L-rhamnose. dTDP-L-rhamnose + NADP+ <=> dTDP-4-dehydro-beta-L-rhamnose + NADPH + H+ (R02777, EC 1.1.1.133). Catalysed by dTDP-4-dehydrorhamnose reductase: rfbD (BMULJ_00638), rfbD (BMULJ_05482).

Lipoic acid biosynthesis, plants and bacteria, octanoyl-ACP => dihydrolipoyl-E2/H (module M00881, complete in this genome):
(1) Octanoyl-[acp] <=> [Lipoyl-carrier protein E2]-N6-octanoyl-L-lysine. Octanoyl-[acp] + Lipoyl-carrier protein E2 <=> [Lipoyl-carrier protein E2]-N6-octanoyl-L-lysine + Acyl-carrier protein (R12427, EC 2.3.1.181). Catalysed by lipoyl(octanoyl) transferase: lipB (BMULJ_02839).
(2) [Lipoyl-carrier protein E2]-N6-octanoyl-L-lysine <=> Enzyme N6-(dihydrolipoyl)lysine. [Lipoyl-carrier protein E2]-N6-octanoyl-L-lysine + [Fe-S] cluster scaffold protein carrying a [4Fe-4S]2+ cluster + 2 S-Adenosyl-L-methionine + 2 Reduced [2Fe-2S] ferredoxin + 8 H+ <=> Enzyme N6-(dihydrolipoyl)lysine + [Fe-S] cluster scaffold protein + 2 Hydrogen sulfide + 4 Fe2+ + 2 L-Methionine + 2 5'-Deoxyadenosine + 2 Oxidized [2Fe-2S] ferredoxin (R12423, EC 2.8.1.8). Catalysed by lipoyl synthase: lipA (BMULJ_01806), lipA (BMULJ_02838).
(3) From the substrate of step 1: Octanoyl-[acp] <=> [Glycine cleavage system H]-N6-octanoyl-L-lysine. Octanoyl-[acp] + Glycine cleavage system H <=> [Glycine cleavage system H]-N6-octanoyl-L-lysine + Acyl-carrier protein (R12428, EC 2.3.1.181). Catalysed by lipoyl(octanoyl) transferase: lipB.
(4) [Glycine cleavage system H]-N6-octanoyl-L-lysine <=> Dihydrolipoylprotein. [Glycine cleavage system H]-N6-octanoyl-L-lysine + [Fe-S] cluster scaffold protein carrying a [4Fe-4S]2+ cluster + 2 S-Adenosyl-L-methionine + 2 Reduced [2Fe-2S] ferredoxin + 8 H+ <=> Dihydrolipoylprotein + [Fe-S] cluster scaffold protein + 2 Hydrogen sulfide + 4 Fe2+ + 2 L-Methionine + 2 5'-Deoxyadenosine + 2 Oxidized [2Fe-2S] ferredoxin (R12424, EC 2.8.1.8). Catalysed by lipoyl synthase: lipA.

Hydroxyproline degradation, trans-4-hydroxy-L-proline => 2-oxoglutarate (module M00948, complete in this genome):
(1) Hydroxyproline <=> cis-4-Hydroxy-D-proline (R03296, EC 5.1.1.8). Catalysed by 4-hydroxyproline epimerase: prdF (BMULJ_03255), prdF (BMULJ_04062).
(2) cis-4-Hydroxy-D-proline <=> 1-Pyrroline-4-hydroxy-2-carboxylate. cis-4-Hydroxy-D-proline + Acceptor <=> 1-Pyrroline-4-hydroxy-2-carboxylate + Reduced acceptor (R11428, EC 1.5.99.-). Catalysed by D-hydroxyproline dehydrogenase subunit beta: BMULJ_04063; D-hydroxyproline dehydrogenase subunit alpha: BMULJ_04065; D-hydroxyproline dehydrogenase subunit gamma: BMULJ_04064, BMULJ_05532.
(3) 1-Pyrroline-4-hydroxy-2-carboxylate <=> 2,5-Dioxopentanoate. 1-Pyrroline-4-hydroxy-2-carboxylate + H2O <=> 2,5-Dioxopentanoate + Ammonia (R02280, EC 3.5.4.22). Catalysed by 1-pyrroline-4-hydroxy-2-carboxylate deaminase: dapA (BMULJ_05539).
(4) 2,5-Dioxopentanoate <=> 2-Oxoglutarate. 2,5-Dioxopentanoate + NADP+ + H2O <=> 2-Oxoglutarate + NADPH + H+ (R00264, EC 1.2.1.26, 1.2.1.3). Catalysed by aldehyde dehydrogenase (NAD+): BMULJ_01737, BMULJ_02384, betB (BMULJ_03530), BMULJ_05456, BMULJ_05513; 2,5-dioxopentanoate dehydrogenase: BMULJ_04060, BMULJ_05127.

Guanine ribonucleotide degradation, GMP => Urate (module M00959, complete in this genome):
(1) GMP <=> Guanosine. GMP + H2O <=> Guanosine + Orthophosphate (R01227, EC 3.1.3.5). Catalysed by 5'/3'-nucleotidase: surE.
(2) Guanosine <=> Guanine. Guanosine + Orthophosphate <=> Guanine + alpha-D-Ribose 1-phosphate (R02147, EC 2.4.2.1). Catalysed by purine-nucleoside/S-methyl-5'-thioadenosine phosphorylase / adenosine deaminase: yfiH; purine/pyrimidine-nucleoside phosphorylase: BMULJ_04400.
(3) Guanine <=> Xanthine. Guanine + H2O <=> Xanthine + Ammonia (R01676, EC 3.5.4.3). Catalysed by guanine deaminase: guaD (BMULJ_00864).
(4) Xanthine <=> Urate. Reaction R02103 (coxL, coxM, xdhA, BMULJ_00285, BMULJ_04305), as in step 1 of module M00546.

Ectoine degradation, ectoine => aspartate (module M00919, complete in this genome):
(1) Ectoine <=> N(alpha)-Acetyl-L-2,4-diaminobutyrate. Ectoine + H2O <=> N(alpha)-Acetyl-L-2,4-diaminobutyrate (R09800, EC 3.5.4.44). Catalysed by ectoine hydrolase: pepQ (BMULJ_05387).
(2) N(alpha)-Acetyl-L-2,4-diaminobutyrate <=> L-2,4-Diaminobutanoate. N(alpha)-Acetyl-L-2,4-diaminobutyrate + H2O <=> L-2,4-Diaminobutanoate + Acetate (R09801, EC 3.5.1.125). Catalysed by N2-acetyl-L-2,4-diaminobutanoate deacetylase: BMULJ_05388.
(3) L-2,4-Diaminobutanoate <=> L-Aspartate 4-semialdehyde. L-Glutamate + L-Aspartate 4-semialdehyde <=> 2-Oxoglutarate + L-2,4-Diaminobutanoate (R06977, EC 2.6.1.76). Catalysed by L-2,4-diaminobutyrate transaminase: BMULJ_05391.
(4) L-Aspartate 4-semialdehyde <=> L-Aspartate. L-Aspartate 4-semialdehyde + NAD+ + H2O <=> L-Aspartate + NADH + H+ (R09805, EC 1.2.1.-). Catalysed by aspartate-semialdehyde dehydrogenase: gabD (BMULJ_05390).

UDP-MurNAc biosynthesis, anhMurNAc => UDP-MurNAc (module M00996, complete in this genome):
(1) 1,6-Anhydro-N-acetyl-beta-muramate <=> N-Acetylmuramic acid 6-phosphate. ATP + 1,6-Anhydro-N-acetyl-beta-muramate + H2O <=> ADP + N-Acetylmuramic acid 6-phosphate (R12755, EC 2.7.1.170). Catalysed by anhydro-N-acetylmuramic acid kinase: anmK (BMULJ_00537).
(2) N-Acetylmuramic acid 6-phosphate <=> N-Acetylmuramate. N-Acetylmuramic acid 6-phosphate + H2O <=> N-Acetylmuramate + Orthophosphate (R11785, EC 3.1.3.105). Catalysed by N-acetyl-D-muramate 6-phosphate phosphatase: gph (BMULJ_00971).
(3) N-Acetylmuramate <=> N-Acetylmuramic acid alpha-1-phosphate. N-Acetylmuramate + ATP <=> N-Acetylmuramic acid alpha-1-phosphate + ADP (R11024, EC 2.7.1.221). Catalysed by N-acetylmuramate 1-kinase: BMULJ_02674.
(4) N-Acetylmuramic acid alpha-1-phosphate <=> UDP-N-acetylmuramate. N-Acetylmuramic acid alpha-1-phosphate + UTP <=> UDP-N-acetylmuramate + Diphosphate (R11025, EC 2.7.7.99). Catalysed by N-acetyl-alpha-D-muramate 1-phosphate uridylyltransferase: BMULJ_02675.

Serine biosynthesis, glycerate-3P => serine (module M00020, complete in this genome):
(1) 3-Phospho-D-glycerate <=> 3-Phosphonooxypyruvate. 3-Phospho-D-glycerate + NAD+ <=> 3-Phosphonooxypyruvate + NADH + H+ (R01513, EC 1.1.1.95). Catalysed by D-3-phosphoglycerate dehydrogenase / 2-oxoglutarate reductase: serA (BMULJ_00101), serA (BMULJ_03811).
(2) 3-Phosphonooxypyruvate <=> O-Phospho-L-serine. O-Phospho-L-serine + 2-Oxoglutarate <=> 3-Phosphonooxypyruvate + L-Glutamate (R04173, EC 2.6.1.52). Catalysed by phosphoserine aminotransferase: serC (BMULJ_00977).
(3) O-Phospho-L-serine <=> L-Serine. O-Phospho-L-serine + H2O <=> L-Serine + Orthophosphate (R00582, EC 3.1.3.3). Catalysed by phosphoserine phosphatase: serB (BMULJ_01750).

Phenylalanine biosynthesis, chorismate => phenylpyruvate => phenylalanine (module M00024, complete in this genome):
(1) Chorismate <=> Prephenate (R01715, EC 5.4.99.5). Catalysed by chorismate mutase: BMULJ_00848; chorismate mutase / prephenate dehydratase: pheA (BMULJ_00978).
(2) Prephenate <=> Phenylpyruvate. Prephenate <=> Phenylpyruvate + H2O + CO2 (R01373, EC 4.2.1.51, 4.2.1.91). Catalysed by cyclohexadienyl dehydratase: pheA (BMULJ_03155); chorismate mutase / prephenate dehydratase: pheA.
(3) Phenylpyruvate <=> L-Phenylalanine. L-Phenylalanine + 2-Oxoglutarate <=> Phenylpyruvate + L-Glutamate (R00694, EC 2.6.1.57, 2.6.1.9). Catalysed by histidinol-phosphate aminotransferase: hisC; aromatic-amino-acid transaminase: aspC, tyrB.

Proline biosynthesis, glutamate => proline (module M00015, complete in this genome):
(1) L-Glutamate <=> L-Glutamyl 5-phosphate. ATP + L-Glutamate <=> ADP + L-Glutamyl 5-phosphate (R00239, EC 2.7.2.11). Catalysed by glutamate 5-kinase: proB (BMULJ_00438).
(2) L-Glutamyl 5-phosphate <=> L-Glutamate 5-semialdehyde. L-Glutamate 5-semialdehyde + Orthophosphate + NADP+ <=> L-Glutamyl 5-phosphate + NADPH + H+ (R03313, EC 1.2.1.41). Catalysed by glutamate-5-semialdehyde dehydrogenase: proA (BMULJ_00508).
(3) L-Glutamate 5-semialdehyde <=> (S)-1-Pyrroline-5-carboxylate. L-Glutamate 5-semialdehyde <=> (S)-1-Pyrroline-5-carboxylate + H2O (R03314). Non-enzymatic.
(4) (S)-1-Pyrroline-5-carboxylate <=> L-Proline. L-Proline + NADP+ <=> (S)-1-Pyrroline-5-carboxylate + NADPH + H+ (R01251, EC 1.5.1.2). Catalysed by pyrroline-5-carboxylate reductase: proC (BMULJ_00582).

Acylglycerol degradation (module M00098, complete in this genome):
(1) Triacylglycerol <=> 1,2-Diacyl-sn-glycerol. Triacylglycerol + H2O <=> 1,2-Diacyl-sn-glycerol + Fatty acid (R02250, EC 3.1.1.3). Catalysed by triacylglycerol lipase: lipA (BMULJ_01296), lipA (BMULJ_03846).
(2) 1,2-Diacyl-sn-glycerol <=> 1-Acylglycerol. 1,2-Diacyl-sn-glycerol + H2O <=> 1-Acylglycerol + Fatty acid (R02687, EC 3.1.1.3). Catalysed by triacylglycerol lipase: lipA.
(3) 1-Acylglycerol <=> Glycerol. 1-Acylglycerol + H2O <=> Glycerol + Fatty acid (R01351, EC 3.1.1.23). Catalysed by acylglycerol lipase: BMULJ_00993.

UDP-Glc biosynthesis, Glc => UDP-Glc (module M00549, complete in this genome):
(1) alpha-D-Glucose <=> alpha-D-Glucose 6-phosphate. Reaction R01786 (glk), as in step 1 of module M00001.
(2) alpha-D-Glucose 6-phosphate <=> D-Glucose 1-phosphate. D-Glucose 1-phosphate <=> alpha-D-Glucose 6-phosphate (R00959, EC 5.4.2.2). Catalysed by phosphomannomutase / phosphoglucomutase: manB (BMULJ_00739).
(3) D-Glucose 1-phosphate <=> UDP-glucose. UTP + D-Glucose 1-phosphate <=> Diphosphate + UDP-glucose (R00289, EC 2.7.7.9). Catalysed by UTP--glucose-1-phosphate uridylyltransferase: galU (BMULJ_01366), galU (BMULJ_03906).

Betaine biosynthesis, choline => betaine (module M00555, complete in this genome):
(1) Choline <=> Betaine aldehyde. Choline + Acceptor <=> Betaine aldehyde + Reduced acceptor (R01025, EC 1.1.99.1). Catalysed by choline dehydrogenase: betA (BMULJ_04981).
(2) Betaine aldehyde <=> Betaine. Betaine aldehyde + NAD+ + H2O <=> Betaine + NADH + 2 H+ (R02565, EC 1.2.1.8). Catalysed by betaine-aldehyde dehydrogenase: betB (BMULJ_03253), betB (BMULJ_03319), BMULJ_03737, betB (BMULJ_04980). Alternatively: Betaine aldehyde + NADP+ + H2O <=> Betaine + NADPH + 2 H+ (R02566, EC 1.2.1.8). Catalysed by betaine-aldehyde dehydrogenase: betB, BMULJ_03737.

Dissimilatory nitrate reduction, nitrate => ammonia (module M00530, complete in this genome):
(1) Nitrate <=> Nitrite. Nitrite + Acceptor + H2O <=> Nitrate + Reduced acceptor (R00798, EC 1.7.99.-). Catalysed by nitrate reductase / nitrite oxidoreductase, alpha subunit: narG (BMULJ_06115); nitrate reductase / nitrite oxidoreductase, beta subunit: narH (BMULJ_06114); nitrate reductase gamma subunit: narI (BMULJ_06112). Alternatively: Nitrate + Hydroquinone <=> Nitrite + Quinone + H2O (R09497, EC 1.7.5.1). Catalysed by nitrate reductase / nitrite oxidoreductase, alpha subunit: narG; nitrate reductase / nitrite oxidoreductase, beta subunit: narH; nitrate reductase gamma subunit: narI.
(2) Nitrite <=> Ammonia. Ammonia + 3 NAD+ + 2 H2O <=> Nitrite + 3 NADH + 3 H+ (R00787, EC 1.7.1.15). Catalysed by nitrite reductase (NADH) large subunit: nirB (BMULJ_04358); nitrite reductase (NADH) small subunit: nirD (BMULJ_04357).

Phthalate degradation, phthalate => protocatechuate (module M00623, complete in this genome):
(1) Phthalate <=> cis-4,5-Dihydroxycyclohexa-1(6),2-diene-1,2-dicarboxylate. Phthalate + Oxygen + NADH + H+ <=> cis-4,5-Dihydroxycyclohexa-1(6),2-diene-1,2-dicarboxylate + NAD+ (R03630, EC 1.14.12.7). Catalysed by phthalate 4,5-dioxygenase: ophA2 (BMULJ_03712); phthalate 4,5-dioxygenase reductase component: ophA1 (BMULJ_03705).
(2) cis-4,5-Dihydroxycyclohexa-1(6),2-diene-1,2-dicarboxylate <=> 4,5-Dihydroxyphthalate. cis-4,5-Dihydroxycyclohexa-1(6),2-diene-1,2-dicarboxylate + NAD+ <=> 4,5-Dihydroxyphthalate + NADH + H+ (R05275, EC 1.3.1.64). Catalysed by phthalate 4,5-cis-dihydrodiol dehydrogenase: ophB (BMULJ_03711).
(3) 4,5-Dihydroxyphthalate <=> 3,4-Dihydroxybenzoate. 4,5-Dihydroxyphthalate <=> 3,4-Dihydroxybenzoate + CO2 (R01635, EC 4.1.1.55). Catalysed by 4,5-dihydroxyphthalate decarboxylase: ophC (BMULJ_03707), ophC (BMULJ_03738).

Phosphatidylethanolamine (PE) biosynthesis, PA => PS => PE (module M00093, complete in this genome):
(1) Phosphatidate <=> CDP-diacylglycerol. CTP + Phosphatidate <=> Diphosphate + CDP-diacylglycerol (R01799, EC 2.7.7.41). Catalysed by phosphatidate cytidylyltransferase: cds1 (BMULJ_01985).
(2) CDP-diacylglycerol <=> Phosphatidylserine. CDP-diacylglycerol + L-Serine <=> CMP + Phosphatidylserine (R01800, EC 2.7.8.8). Catalysed by CDP-diacylglycerol---serine O-phosphatidyltransferase: pssA (BMULJ_02247).
(3) Phosphatidylserine <=> Phosphatidylethanolamine. Phosphatidylserine <=> Phosphatidylethanolamine + CO2 (R02055, EC 4.1.1.65). Catalysed by phosphatidylserine decarboxylase: psd (BMULJ_02248), psd (BMULJ_06013).

Arginine biosynthesis, ornithine => arginine (module M00844, complete in this genome):
(1) Carbamoyl phosphate + L-Ornithine <=> L-Citrulline. Carbamoyl phosphate + L-Ornithine <=> Orthophosphate + L-Citrulline (R01398, EC 2.1.3.3). Catalysed by ornithine carbamoyltransferase: argF (BMULJ_02517).
(2) L-Citrulline + L-Aspartate <=> N-(L-Arginino)succinate. ATP + L-Citrulline + L-Aspartate <=> AMP + Diphosphate + N-(L-Arginino)succinate (R01954, EC 6.3.4.5). Catalysed by argininosuccinate synthase: argG (BMULJ_03499).
(3) N-(L-Arginino)succinate <=> L-Arginine + Fumarate. N-(L-Arginino)succinate <=> Fumarate + L-Arginine (R01086, EC 4.3.2.1). Catalysed by argininosuccinate lyase: argH (BMULJ_02393).

UDP-Xyl/L-Ara biosynthesis, UDP-Glc => UDP-Xyl => UDP-L-Ala (module M00997, complete in this genome):
(1) UDP-glucose <=> UDP-glucuronate. UDP-glucose + H2O + 2 NAD+ <=> UDP-glucuronate + 2 NADH + 2 H+ (R00286, EC 1.1.1.22). Catalysed by UDPglucose 6-dehydrogenase: ugd (BMULJ_00986), ugd (BMULJ_03596), ugd (BMULJ_04749).
(2) UDP-glucuronate <=> UDP-D-xylose. UDP-glucuronate <=> UDP-D-xylose + CO2 (R01384, EC 4.1.1.35). Catalysed by UDP-glucuronate decarboxylase: rfbB (BMULJ_04747), rfbB (BMULJ_06046).
(3) UDP-D-xylose <=> UDP-L-arabinose. UDP-L-arabinose <=> UDP-D-xylose (R01473, EC 5.1.3.5). Catalysed by UDP-arabinose 4-epimerase: galE (BMULJ_04748).

GDP-Man biosynthesis, Fru-6P => GDP-Man (module M01000, complete in this genome):
(1) D-Fructose 6-phosphate <=> D-Mannose 6-phosphate. D-Mannose 6-phosphate <=> D-Fructose 6-phosphate (R00772, EC 5.3.1.8). Catalysed by mannose-1-phosphate guanylyltransferase / mannose-6-phosphate isomerase: manC (BMULJ_03594), manC (BMULJ_04109).
(2) D-Mannose 6-phosphate <=> D-Mannose 1-phosphate (R01818, EC 5.4.2.8). Catalysed by phosphomannomutase / phosphoglucomutase: manB.
(3) D-Mannose 1-phosphate <=> GDP-mannose. GTP + D-Mannose 1-phosphate <=> Diphosphate + GDP-mannose (R00885, EC 2.7.7.13). Catalysed by mannose-1-phosphate guanylyltransferase / mannose-6-phosphate isomerase: manC.

GDP-6-deoxy-Tal biosynthesis, GDP-Man => GDP-6-deoxy-Tal (module M01019, complete in this genome):
(1) GDP-mannose <=> GDP-4-dehydro-6-deoxy-D-mannose. GDP-mannose <=> GDP-4-dehydro-6-deoxy-D-mannose + H2O (R00888, EC 4.2.1.47). Catalysed by GDPmannose 4,6-dehydratase: gmd (BMULJ_03899).
(2) GDP-4-dehydro-6-deoxy-D-mannose <=> GDP-6-deoxy-D-talose. GDP-6-deoxy-D-talose + NAD+ <=> GDP-4-dehydro-6-deoxy-D-mannose + NADH + H+ (R03396, EC 1.1.1.135). Catalysed by GDP-6-deoxy-D-talose 4-dehydrogenase: BMULJ_03898. Alternatively: GDP-6-deoxy-D-talose + NADP+ <=> GDP-4-dehydro-6-deoxy-D-mannose + NADPH + H+ (R03398, EC 1.1.1.135). Catalysed by GDP-6-deoxy-D-talose 4-dehydrogenase: BMULJ_03898.

C10-C20 isoprenoid biosynthesis, bacteria (module M00364, complete in this genome):
(1) Dimethylallyl diphosphate + Isopentenyl diphosphate <=> Geranyl diphosphate. Dimethylallyl diphosphate + Isopentenyl diphosphate <=> Diphosphate + Geranyl diphosphate (R01658, EC 2.5.1.1). Catalysed by farnesyl diphosphate synthase: ispA (BMULJ_03695).
(2) Geranyl diphosphate + Isopentenyl diphosphate <=> trans,trans-Farnesyl diphosphate. Geranyl diphosphate + Isopentenyl diphosphate <=> Diphosphate + trans,trans-Farnesyl diphosphate (R02003, EC 2.5.1.10). Catalysed by farnesyl diphosphate synthase: ispA.
(3) trans,trans-Farnesyl diphosphate + Isopentenyl diphosphate <=> Geranylgeranyl diphosphate. Reaction R02061. No gene is listed for this step.

Glutathione biosynthesis, glutamate => glutathione (module M00118, complete in this genome):
(1) L-Glutamate <=> gamma-L-Glutamyl-L-cysteine. ATP + L-Glutamate + L-Cysteine <=> ADP + Orthophosphate + gamma-L-Glutamyl-L-cysteine (R00894, EC 6.3.2.2). Catalysed by glutamate---cysteine ligase: gshA (BMULJ_00086), gshA (BMULJ_02816); glutamate---cysteine ligase / carboxylate-amine ligase: BMULJ_00001.
(2) gamma-L-Glutamyl-L-cysteine <=> Glutathione. ATP + gamma-L-Glutamyl-L-cysteine + Glycine <=> ADP + Orthophosphate + Glutathione (R00497, EC 6.3.2.3). Catalysed by glutathione synthase: gshB (BMULJ_02815).

Anthranilate degradation, anthranilate => catechol (module M00637, complete in this genome):
(1) Anthranilate <=> Catechol. Anthranilate + Oxygen + NADH + H+ <=> Catechol + Ammonia + CO2 + NAD+ (R00823, EC 1.14.12.1). Catalysed by anthranilate 1,2-dioxygenase large subunit: andAc (BMULJ_03557); anthranilate 1,2-dioxygenase small subunit: andAd (BMULJ_03558); anthranilate 1,2-dioxygenase ferredoxin component: andAb (BMULJ_03559); anthranilate 1,2-dioxygenase ferredoxin reductase component: andAa (BMULJ_03560). Alternatively: Anthranilate + Oxygen + NADPH + H+ <=> Catechol + Ammonia + CO2 + NADP+ (R00825, EC 1.14.12.1). Catalysed by anthranilate 1,2-dioxygenase large subunit: andAc; anthranilate 1,2-dioxygenase small subunit: andAd; anthranilate 1,2-dioxygenase ferredoxin component: andAb; anthranilate 1,2-dioxygenase ferredoxin reductase component: andAa.

Phosphate acetyltransferase-acetate kinase pathway, acetyl-CoA => acetate (module M00579, complete in this genome):
(1) Acetyl-CoA <=> Acetyl phosphate. Acetyl-CoA + Orthophosphate <=> CoA + Acetyl phosphate (R00230, EC 2.3.1.8). Catalysed by phosphate acetyltransferase: pta (BMULJ_03993), ptb (BMULJ_05632), ptb (BMULJ_05777).
(2) Acetyl phosphate <=> Acetate. ATP + Acetate <=> ADP + Acetyl phosphate (R00315, EC 2.7.2.1). Catalysed by acetate kinase: ackA (BMULJ_05627), ackA (BMULJ_05778).

Proline degradation, proline => glutamate (module M00970, complete in this genome):
(1) L-Proline <=> (S)-1-Pyrroline-5-carboxylate. L-Proline + Quinone <=> (S)-1-Pyrroline-5-carboxylate + Hydroquinone (R01253, EC 1.5.5.2). Catalysed by RHH-type transcriptional regulator, proline utilization regulon repressor / proline dehydrogenase / delta 1-pyrroline-5-carboxylate dehydrogenase: putA (BMULJ_03152).
(2) (S)-1-Pyrroline-5-carboxylate <=> L-Glutamate 5-semialdehyde. L-Glutamate 5-semialdehyde <=> (S)-1-Pyrroline-5-carboxylate + H2O (R03314). Non-enzymatic.
(3) L-Glutamate 5-semialdehyde <=> L-Glutamate. L-Glutamate 5-semialdehyde + NADP+ + H2O <=> L-Glutamate + NADPH + H+ (R13148, EC 1.2.1.88). Catalysed by RHH-type transcriptional regulator, proline utilization regulon repressor / proline dehydrogenase / delta 1-pyrroline-5-carboxylate dehydrogenase: putA.

Cobalamin biosynthesis, anaerobic, uroporphyrinogen III => sirohydrochlorin => cobyrinate a,c-diamide (module M00924, partly present):
(1) Uroporphyrinogen III <=> Precorrin 2. 2 S-Adenosyl-L-methionine + Uroporphyrinogen III <=> 2 S-Adenosyl-L-homocysteine + Precorrin 2 (R03194, EC 2.1.1.107). Catalysed by uroporphyrin-III C-methyltransferase: cysG (BMULJ_01658), cysG (BMULJ_02434), cysG (BMULJ_04360); uroporphyrinogen III methyltransferase / synthase: hemX.
(2) Precorrin 2 <=> Sirohydrochlorin. Reaction R03947. No gene is listed for this step.
(3) Sirohydrochlorin <=> Cobalt-sirohydrochlorin. Sirohydrochlorin + Cobalt ion <=> Cobalt-sirohydrochlorin + 2 H+ (R05807, EC 4.99.1.3). Catalysed by sirohydrochlorin cobaltochelatase: cbiX (BMULJ_02433).
(4) Cobalt-sirohydrochlorin <=> Cobalt-factor III. Cobalt-sirohydrochlorin + S-Adenosyl-L-methionine <=> Cobalt-factor III + S-Adenosyl-L-homocysteine (R05808, EC 2.1.1.151). Catalysed by precorrin-2/cobalt-factor-2 C20-methyltransferase: cobI (BMULJ_01674).
(5) Cobalt-factor III <=> Cobalt-precorrin 4. S-Adenosyl-L-methionine + Cobalt-factor III + Reduced acceptor <=> S-Adenosyl-L-homocysteine + Cobalt-precorrin 4 + Acceptor (R11580, EC 2.1.1.272). Catalysed by cobalt-precorrin 5A hydrolase / cobalt-factor III methyltransferase / precorrin-3B C17-methyltransferase: cobJ (BMULJ_01673).
(6) Cobalt-precorrin 4 <=> Cobalt-precorrin 5A. Cobalt-precorrin 4 + S-Adenosyl-L-methionine <=> Cobalt-precorrin 5A + S-Adenosyl-L-homocysteine (R05810, EC 2.1.1.271). Catalysed by precorrin-4/cobalt-precorrin-4 C11-methyltransferase: cobM (BMULJ_01680).
(7) Cobalt-precorrin 5A <=> Cobalt-precorrin 5B. Cobalt-precorrin 5A + H2O <=> Cobalt-precorrin 5B + Acetaldehyde (R07772, EC 3.7.1.12). Catalysed by cobalt-precorrin 5A hydrolase: BMULJ_01657; cobalt-precorrin 5A hydrolase / cobalt-factor III methyltransferase / precorrin-3B C17-methyltransferase: cobJ.
(8) Cobalt-precorrin 5B <=> Cobalt-precorrin 6. Cobalt-precorrin 5B + S-Adenosyl-L-methionine <=> Cobalt-precorrin 6 + S-Adenosyl-L-homocysteine (R07773, EC 2.1.1.195). Catalysed by cobalt-precorrin-5B (C1)-methyltransferase: cbiD (BMULJ_01678).
(9) Cobalt-precorrin 6 <=> Cobalt-dihydro-precorrin 6. Cobalt-precorrin 6 + NADH + H+ <=> Cobalt-dihydro-precorrin 6 + NAD+ (R05812, EC 1.3.1.106). Catalysed by precorrin-6A/cobalt-precorrin-6A reductase: cobK (BMULJ_01679).
(10) Cobalt-dihydro-precorrin 6 <=> Cobalt-precorrin 7. Cobalt-dihydro-precorrin 6 + S-Adenosyl-L-methionine <=> Cobalt-precorrin 7 + S-Adenosyl-L-homocysteine + CO2 (R07774, EC 2.1.1.196). Catalysed by precorrin-6B C5,15-methyltransferase / cobalt-precorrin-6B C5,C15-methyltransferase: cobL (BMULJ_01677).
(11) Cobalt-precorrin 7 <=> Cobalt-precorrin 8. Cobalt-precorrin 7 + S-Adenosyl-L-methionine <=> Cobalt-precorrin 8 + S-Adenosyl-L-homocysteine (R07775, EC 2.1.1.289). Catalysed by precorrin-6B C5,15-methyltransferase / cobalt-precorrin-6B C5,C15-methyltransferase: cobL.
(12) Cobalt-precorrin 8 <=> Cobyrinate (R05814, EC 5.4.99.60). Catalysed by precorrin-8X/cobalt-precorrin-8 methylmutase: cobH (BMULJ_01675).
(13) Cobyrinate <=> Cob(II)yrinate a,c diamide. Cobyrinate + 2 L-Glutamine + 2 ATP + 2 H2O <=> Cob(II)yrinate a,c diamide + 2 L-Glutamate + 2 ADP + 2 Orthophosphate (R05815, EC 6.3.5.11). Catalysed by cobyrinic acid a,c-diamide synthase: cobB (BMULJ_01655).

Cobalamin biosynthesis, aerobic, uroporphyrinogen III => precorrin 2 => cobyrinate a,c-diamide (module M00925, partly present):
(1) Uroporphyrinogen III <=> Precorrin 2. Reaction R03194 (cysG, hemX), as in step 1 of module M00924.
(2) Precorrin 2 <=> Precorrin 3A. S-Adenosyl-L-methionine + Precorrin 2 <=> S-Adenosyl-L-homocysteine + Precorrin 3A + H+ (R03948, EC 2.1.1.130). Catalysed by precorrin-2/cobalt-factor-2 C20-methyltransferase: cobI.
(3) Precorrin 3A <=> Precorrin 3B. Precorrin 3A + Oxygen + NADH + H+ <=> Precorrin 3B + NAD+ + H2O (R05217, EC 1.14.13.83). Catalysed by precorrin-3B synthase: cobG (BMULJ_01676).
(4) Precorrin 3B <=> Precorrin 4. S-Adenosyl-L-methionine + Precorrin 3B <=> S-Adenosyl-L-homocysteine + Precorrin 4 (R05180, EC 2.1.1.131). Catalysed by cobalt-precorrin 5A hydrolase / cobalt-factor III methyltransferase / precorrin-3B C17-methyltransferase: cobJ.
(5) Precorrin 4 <=> Precorrin 5. S-Adenosyl-L-methionine + Precorrin 4 <=> S-Adenosyl-L-homocysteine + Precorrin 5 (R05181, EC 2.1.1.133). Catalysed by precorrin-4/cobalt-precorrin-4 C11-methyltransferase: cobM.
(6) Precorrin 5 <=> Precorrin 6X. Reaction R05219. No gene is listed for this step.
(7) Precorrin 6X <=> Precorrin 6Y. Precorrin 6Y + NADP+ <=> Precorrin 6X + NADPH + H+ (R05150, EC 1.3.1.54). Catalysed by precorrin-6A/cobalt-precorrin-6A reductase: cobK.
(8) Precorrin 6Y <=> Precorrin 8X. 2 S-Adenosyl-L-methionine + Precorrin 6Y <=> 2 S-Adenosyl-L-homocysteine + Precorrin 8X + CO2 (R05149, EC 2.1.1.132). Catalysed by precorrin-6B C5,15-methyltransferase / cobalt-precorrin-6B C5,C15-methyltransferase: cobL.
(9) Precorrin 8X <=> Hydrogenobyrinate (R05177, EC 5.4.99.61). Catalysed by precorrin-8X/cobalt-precorrin-8 methylmutase: cobH.
(10) Hydrogenobyrinate <=> Hydrogenobyrinate a,c diamide. Hydrogenobyrinate + 2 L-Glutamine + 2 ATP + 2 H2O <=> Hydrogenobyrinate a,c diamide + 2 Orthophosphate + 2 L-Glutamate + 2 ADP (R05224, EC 6.3.5.9). Catalysed by cobyrinic acid a,c-diamide synthase: cobB.
(11) Hydrogenobyrinate a,c diamide <=> Cob(II)yrinate a,c diamide. Hydrogenobyrinate a,c diamide + Cobalt ion + ATP + H2O <=> Cob(II)yrinate a,c diamide + Orthophosphate + ADP + H+ (R05227, EC 6.6.1.2). Catalysed by cobaltochelatase CobN: cobN (BMULJ_01661); cobaltochelatase CobS: cobS (BMULJ_03990); cobaltochelatase CobT: cobT (BMULJ_03991).

KDO2-lipid A biosynthesis, Raetz pathway, LpxL-LpxM type (module M00060, partly present):
(1) UDP-N-acetyl-alpha-D-glucosamine <=> UDP-3-O-(3-hydroxytetradecanoyl)-N-acetylglucosamine. (3R)-3-Hydroxytetradecanoyl-[acyl-carrier protein] + UDP-N-acetyl-alpha-D-glucosamine <=> Acyl-carrier protein + UDP-3-O-(3-hydroxytetradecanoyl)-N-acetylglucosamine (R04567, EC 2.3.1.129). Catalysed by UDP-N-acetylglucosamine acyltransferase: lpxA (BMULJ_01978).
(2) UDP-3-O-(3-hydroxytetradecanoyl)-N-acetylglucosamine <=> UDP-3-O-(3-hydroxytetradecanoyl)-D-glucosamine. UDP-3-O-(3-hydroxytetradecanoyl)-N-acetylglucosamine + H2O <=> UDP-3-O-(3-hydroxytetradecanoyl)-D-glucosamine + Acetate (R04587, EC 3.5.1.108). Catalysed by UDP-3-O-[3-hydroxymyristoyl] N-acetylglucosamine deacetylase: lpxC (BMULJ_00409).
(3) UDP-3-O-(3-hydroxytetradecanoyl)-D-glucosamine <=> UDP-2,3-bis(3-hydroxytetradecanoyl)glucosamine. UDP-3-O-(3-hydroxytetradecanoyl)-D-glucosamine + (3R)-3-Hydroxytetradecanoyl-[acyl-carrier protein] <=> UDP-2,3-bis(3-hydroxytetradecanoyl)glucosamine + Acyl-carrier protein (R04550, EC 2.3.1.191). Catalysed by UDP-3-O-[3-hydroxymyristoyl] glucosamine N-acyltransferase: lpxD (BMULJ_01980).
(4) UDP-2,3-bis(3-hydroxytetradecanoyl)glucosamine <=> Lipid X. UDP-2,3-bis(3-hydroxytetradecanoyl)glucosamine + H2O <=> UMP + Lipid X (R04549, EC 3.6.1.54). Catalysed by UDP-2,3-diacylglucosamine hydrolase: lpxH (BMULJ_02056).
(5) UDP-2,3-bis(3-hydroxytetradecanoyl)glucosamine + Lipid X <=> Lipid A disaccharide. UDP-2,3-bis(3-hydroxytetradecanoyl)glucosamine + Lipid X <=> UDP + Lipid A disaccharide (R04606, EC 2.4.1.182). Catalysed by lipid-A-disaccharide synthase: lpxB (BMULJ_01977).
(6) Lipid A disaccharide <=> 2,3,2'3'-Tetrakis(3-hydroxytetradecanoyl)-D-glucosaminyl-1,6-beta-D-glucosamine 1,4'-bisphosphate. ATP + Lipid A disaccharide <=> ADP + 2,3,2'3'-Tetrakis(3-hydroxytetradecanoyl)-D-glucosaminyl-1,6-beta-D-glucosamine 1,4'-bisphosphate (R04657, EC 2.7.1.130). Catalysed by tetraacyldisaccharide 4'-kinase: lpxK (BMULJ_02509).
(7) 2,3,2'3'-Tetrakis(3-hydroxytetradecanoyl)-D-glucosaminyl-1,6-beta-D-glucosamine 1,4'-bisphosphate <=> 3-Deoxy-D-manno-octulosonyl-lipid IV(A). 2,3,2'3'-Tetrakis(3-hydroxytetradecanoyl)-D-glucosaminyl-1,6-beta-D-glucosamine 1,4'-bisphosphate + CMP-3-deoxy-D-manno-octulosonate <=> 3-Deoxy-D-manno-octulosonyl-lipid IV(A) + CMP (R04658, EC 2.4.99.12). Catalysed by 3-deoxy-D-manno-octulosonic-acid transferase: kdtA (BMULJ_00742).
(8) 3-Deoxy-D-manno-octulosonyl-lipid IV(A) <=> KDO2-lipid IVA. 3-Deoxy-D-manno-octulosonyl-lipid IV(A) + CMP-3-deoxy-D-manno-octulosonate <=> KDO2-lipid IVA + CMP (R05074, EC 2.4.99.13). Catalysed by 3-deoxy-D-manno-octulosonic-acid transferase: kdtA.
(9) KDO2-lipid IVA <=> Lauroyl-KDO2-lipid IV(A). Dodecanoyl-[acyl-carrier protein] + KDO2-lipid IVA <=> Lauroyl-KDO2-lipid IV(A) + Acyl-carrier protein (R05146, EC 2.3.1.241). Catalysed by Kdo2-lipid IVA lauroyltransferase/acyltransferase: htrB (BMULJ_00153).
(10) Lauroyl-KDO2-lipid IV(A) <=> KDO2-lipid A. Reaction R05075. No gene is listed for this step.

Methionine biosynthesis, aspartate => homoserine => methionine (module M00017, partly present):
(1) L-Aspartate <=> 4-Phospho-L-aspartate. Reaction R00480 (lysC), as in step 1 of module M00016.
(2) 4-Phospho-L-aspartate <=> L-Aspartate 4-semialdehyde. Reaction R02291 (asd), as in step 2 of module M00016.
(3) L-Aspartate 4-semialdehyde <=> L-Homoserine. Reaction R01773 (thrA), as in step 3 of module M00018. Alternatively: Reaction R01775 (thrA), as in step 3 of module M00018.
(4) L-Homoserine <=> O-Succinyl-L-homoserine. Succinyl-CoA + L-Homoserine <=> CoA + O-Succinyl-L-homoserine (R01777, EC 2.3.1.46). Catalysed by homoserine O-acetyltransferase/O-succinyltransferase: metX (BMULJ_00135).
(5) O-Succinyl-L-homoserine <=> L-Cystathionine. Reaction R03260. No gene is listed for this step.
(6) From the product of step 3: L-Homoserine <=> O-Phospho-L-homoserine. Reaction R01771 (thrB), as in step 4 of module M00018.
(7) O-Phospho-L-homoserine <=> L-Cystathionine. Reaction R13363. No gene is listed for this step.
(8) L-Cystathionine <=> L-Homocysteine. L-Cystathionine + H2O <=> L-Homocysteine + Ammonia + Pyruvate (R01286, EC 4.4.1.13). Catalysed by cysteine-S-conjugate beta-lyase: metC (BMULJ_01751).
(9) L-Homocysteine <=> L-Methionine. 5-Methyltetrahydrofolate + L-Homocysteine <=> Tetrahydrofolate + L-Methionine (R00946, EC 2.1.1.13). Catalysed by 5-methyltetrahydrofolate--homocysteine methyltransferase: metH (BMULJ_02866), metH (BMULJ_02867). Alternatively: 5-Methyltetrahydropteroyltri-L-glutamate + L-Homocysteine <=> Tetrahydropteroyltri-L-glutamate + L-Methionine (R04405, EC 2.1.1.14). Catalysed by 5-methyltetrahydropteroyltriglutamate--homocysteine methyltransferase: metE (BMULJ_05082).

Reductive citrate cycle (Arnon-Buchanan cycle) (module M00173, partly present):
(1) Acetyl-CoA <=> Pyruvate. Reaction R01196 or R10866. No gene is listed for this step.
(2) Pyruvate <=> Phosphoenolpyruvate. ATP + Pyruvate + H2O <=> AMP + Phosphoenolpyruvate + Orthophosphate (R00199, EC 2.7.9.2). Catalysed by pyruvate, water dikinase: ppsA (BMULJ_01973), ppsA (BMULJ_05585).
